# Histidine metabolism - Staphylococcus aureus subsp. aureus ST228/16125 (MRSA)
KEGG pathway sauw00340
Organism: Staphylococcus aureus subsp. aureus ST228/16125 (MRSA) (Prokaryotes > Bacteria > Bacilli > Staphylococcus)
The steps and any description are KEGG's general ones. This genome's genes are matched to them by orthology.
Class: Metabolism > Amino acid metabolism

Histidine degradation, histidine => N-formiminoglutamate => glutamate (module M00045, complete in this genome):
1. L-Histidine => Urocanate. L-Histidine <=> Urocanate + Ammonia (R01168, EC 4.3.1.3). Catalysed by histidine ammonia-lyase: hutH (SAI5S5_1000070).
2. Urocanate => 4-Imidazolone-5-propanoate. 4-Imidazolone-5-propanoate <=> Urocanate + H2O (R02914, EC 4.2.1.49). Catalysed by urocanate hydratase: hutU (SAI5S5_1017180).
3. 4-Imidazolone-5-propanoate => N-Formimino-L-glutamate. 4-Imidazolone-5-propanoate + H2O <=> N-Formimino-L-glutamate (R02288, EC 3.5.2.7). Catalysed by imidazolonepropionase: hutI (SAI5S5_1017170).
4. N-Formimino-L-glutamate => N-Formyl-L-glutamate. Reaction R02286. No gene is listed for this step.
5. N-Formyl-L-glutamate => L-Glutamate. Reaction R00525. No gene is listed for this step.
Alternative to steps 4-5: N-Formimino-L-glutamate => L-Glutamate. N-Formimino-L-glutamate + H2O <=> L-Glutamate + Formamide (R02285, EC 3.5.3.8). Catalysed by formiminoglutamase: hutG (SAI5S5_1017210).

Histidine biosynthesis, PRPP => histidine (module M00026, partly present):
1. 5-Phospho-alpha-D-ribose 1-diphosphate <=> 1-(5-Phospho-D-ribosyl)-ATP. 1-(5-Phospho-D-ribosyl)-ATP + Diphosphate <=> ATP + 5-Phospho-alpha-D-ribose 1-diphosphate (R01071, EC 2.4.2.17). Catalysed by ATP phosphoribosyltransferase: hisG (SAI5S5_1020050).
2. 1-(5-Phospho-D-ribosyl)-ATP => Phosphoribosyl-AMP. 1-(5-Phospho-D-ribosyl)-ATP + H2O <=> Phosphoribosyl-AMP + Diphosphate (R04035, EC 3.6.1.31). Catalysed by phosphoribosyl-AMP cyclohydrolase / phosphoribosyl-ATP pyrophosphohydrolase: hisI (SAI5S5_1019980).
3. Phosphoribosyl-AMP => 5-(5-Phospho-D-ribosylaminoformimino)-1-(5-phosphoribosyl)-imidazole-4-carboxamide. Phosphoribosyl-AMP + H2O <=> 5-(5-Phospho-D-ribosylaminoformimino)-1-(5-phosphoribosyl)-imidazole-4-carboxamide (R04037, EC 3.5.4.19). Catalysed by phosphoribosyl-AMP cyclohydrolase / phosphoribosyl-ATP pyrophosphohydrolase: hisI.
4. 5-(5-Phospho-D-ribosylaminoformimino)-1-(5-phosphoribosyl)-imidazole-4-carboxamide <=> N-(5'-Phospho-D-1'-ribulosylformimino)-5-amino-1-(5''-phospho-D-ribosyl)-4-imidazolecarboxamide (R04640, EC 5.3.1.16). Catalysed by phosphoribosylformimino-5-aminoimidazole carboxamide ribotide isomerase: hisA (SAI5S5_1020000).
5. N-(5'-Phospho-D-1'-ribulosylformimino)-5-amino-1-(5''-phospho-D-ribosyl)-4-imidazolecarboxamide => D-erythro-1-(Imidazol-4-yl)glycerol 3-phosphate. N-(5'-Phospho-D-1'-ribulosylformimino)-5-amino-1-(5''-phospho-D-ribosyl)-4-imidazolecarboxamide + L-Glutamine <=> D-erythro-1-(Imidazol-4-yl)glycerol 3-phosphate + 1-(5'-Phosphoribosyl)-5-amino-4-imidazolecarboxamide + L-Glutamate (R04558, EC 4.3.2.10). Catalysed by imidazole glycerol-phosphate synthase subunit HisF: hisF (SAI5S5_1019990); imidazole glycerol-phosphate synthase subunit HisH: hisH (SAI5S5_1020010).
6. D-erythro-1-(Imidazol-4-yl)glycerol 3-phosphate => 3-(Imidazol-4-yl)-2-oxopropyl phosphate. D-erythro-1-(Imidazol-4-yl)glycerol 3-phosphate <=> 3-(Imidazol-4-yl)-2-oxopropyl phosphate + H2O (R03457, EC 4.2.1.19). Catalysed by imidazoleglycerol-phosphate dehydratase: hisB (SAI5S5_1020020).
7. 3-(Imidazol-4-yl)-2-oxopropyl phosphate <=> L-Histidinol phosphate. L-Histidinol phosphate + 2-Oxoglutarate <=> 3-(Imidazol-4-yl)-2-oxopropyl phosphate + L-Glutamate (R03243, EC 2.6.1.9). Catalysed by histidinol-phosphate aminotransferase: hisC (SAI5S5_1005580), SAI5S5_1020030.
8. L-Histidinol phosphate => L-Histidinol. Reaction R03013. No gene is listed for this step.
9. L-Histidinol => L-Histidinal. L-Histidinol + NAD+ <=> L-Histidinal + NADH + H+ (R03012, EC 1.1.1.23). Catalysed by histidinol dehydrogenase: hisD (SAI5S5_1020040).
10. L-Histidinal => L-Histidine. L-Histidinal + H2O + NAD+ <=> L-Histidine + NADH + H+ (R01163, EC 1.1.1.23). Catalysed by histidinol dehydrogenase: hisD.

Further reactions:
Imidazole-4-acetaldehyde => Imidazole-4-acetate. Imidazole-4-acetaldehyde + NAD+ + H2O <=> Imidazole-4-acetate + NADH + H+ (R04065, EC 1.2.1.3). Catalysed by aldehyde dehydrogenase (NAD+): SAI5S5_1001190, SAI5S5_1015580.

Modules complete in this genome:
Histidine degradation, histidine => N-formiminoglutamate => glutamate (M00045)
